SRR9220403.asm1 (Gibbons-Lab/2021_microbiome_course_data): Methionine Metabolism
Organism: an organism or community that the file does not name
32 reactions and 29 genes.
The model file names no subsystems; reactions are grouped by the subsystem or pathway that their identifiers have in BiGG, VMH, KEGG or MetaCyc, so a group may be only a fragment of its pathway.

1. Acireductone dioxygenase, EC 1.13.11.54
   1,2-Dihydroxy-5-(methylthio)pent-1-en-3-one + O2 => 4-Methylthio-2-oxobutanoate + Formate + H+  (cytosol)
   Rhea 24504, 24505; KEGG R07364; MetaNetX MNXR95227

2. Methionine transaminase, EC 2.6.1.5, 2.6.1.57
   4-Methylthio-2-oxobutanoate + L-Glutamate <=> 2-Oxoglutarate + H+ + L-Methionine  (cytosol)
   Genes: k141_266_19 or k141_587_27
   Rhea 25796, 25797; KEGG R07396; MetaNetX MNXR95923

3. Methionine adenosyltransferase, EC 2.5.1.6
   ATP + H2O + L-Methionine => S-Adenosyl-L-methionine + Phosphate + Diphosphate  (cytosol)
   Genes: k141_372_34 or (k141_372_34 and k141_575_53)
   Rhea 21080, 21081; KEGG R00177; MetaNetX MNXR101407

4. Cytosine 5 methyltransferase, EC 2.1.1.37
   S-Adenosyl-L-methionine + Cytosine <=> 5-Methylcytosine + S-Adenosyl-L-homocysteine + H+  (cytosol)
   Genes: k141_766_65
   MetaNetX MNXR97062

5. S-adenosylhomocysteine nucleosidase, EC 3.2.2.9
   S-Adenosyl-L-homocysteine + H2O => Adenine + S-Ribosyl-L-homocysteine  (cytosol)
   Genes: k141_86_26 or k141_86_27
   Rhea 17805, 17806; KEGG R00194; MetaNetX MNXR95625

6. S-ribosylhomocysteine cleavage enzyme, EC 4.4.1.21
   S-Ribosyl-L-homocysteine => 4,5-dihydroxy-2,3-pentanedione + L-Homocysteine  (cytosol)
   Genes: k141_229_31
   Rhea 17753, 17754; KEGG R01291; MetaNetX MNXR104026

7. Autoinducer-2 kinase
   ATP + 4,5-dihydroxy-2,3-pentanedione => ADP + (4S)-4-hydroxy-5-phosphonooxypentane-2,3-dione + H+  (cytosol)
   Genes: k141_42_25

8. Phospho-AI-2 isomerase
   (4S)-4-hydroxy-5-phosphonooxypentane-2,3-dione => 3-hydroxy-5-phosphonooxypentane-2,4-dione  (cytosol)
   Genes: k141_39_9

9. 3-hydroxy-2,4-pentadione 5-phosphate thiolase
   CoA + 3-hydroxy-5-phosphonooxypentane-2,4-dione => Acetyl-CoA + Dihydroxyacetone phosphate  (cytosol)
   Genes: k141_39_8

10. Homoserine O trans acetylase, EC 2.3.1.31
   Acetyl-CoA + L-Homoserine => O Acetyl L homoserine + CoA  (cytosol)
   Genes: k141_170_15 or k141_390_20
   Rhea 13701, 13702; KEGG R01776; MetaNetX MNXR100736

11. O acetylhomoserine  thiol  lyase, EC 2.5.1.49
   O Acetyl L homoserine + Methanethiol => Acetate + H+ + L-Methionine  (cytosol)
   Genes: k141_826_12
   Rhea 10048, 10049; KEGG R00651; MetaNetX MNXR95634

12. Metb1 (rev), EC 2.5.1.48
   O Acetyl L homoserine + L-Cysteine <=> Acetate + L-Cystathionine + H+  (cytosol)
   Genes: k141_18_43 or k141_369_119
   Rhea 30931, 30932; KEGG R03217; MetaNetX MNXR95637

13. Cystathionine g lyase, EC 4.4.1.1
   L-Cystathionine + H2O => 2-Oxobutanoate + L-Cysteine + Ammonium  (cytosol)
   Genes: k141_18_43 or k141_390_20
   Rhea 14005, 14006; KEGG R01001; MetaNetX MNXR97012

14. O-succinylhomoserine lyase (L-cysteine), EC 2.5.1.48
   L-Cysteine + O-Succinyl-L-homoserine => L-Cystathionine + H+ + Succinate  (cytosol)
   Genes: k141_18_43 or k141_369_119
   Rhea 20397, 20398; KEGG R03260; MetaNetX MNXR104380

15. Cystathionine b-lyase, EC 4.4.1.8
   L-Cystathionine + H2O => L-Homocysteine + Ammonium + Pyruvate  (cytosol)
   Genes: k141_18_43 or k141_369_119 or k141_390_20 or k141_707_75 or k141_822_60
   Rhea 13965, 13966; KEGG R01286; MetaNetX MNXR96469

16. Adenosylhomocysteinase, EC 3.3.1.1
   S-Adenosyl-L-homocysteine + H2O <=> Adenosine + L-Homocysteine  (cytosol)
   Genes: k141_86_26
   Rhea 21708, 21709; KEGG R00192; MetaNetX MNXR95492

17. Cystathionine beta synthase, EC 4.2.1.22
   L-Homocysteine + L-Serine => L-Cystathionine + H2O  (cytosol)
   Genes: k141_826_12
   Rhea 10112, 10113; KEGG R01290; MetaNetX MNXR97019

18. Homocysteine S-methyltransferase, EC 2.1.1.10
   S-Adenosyl-L-methionine + L-Homocysteine => S-Adenosyl-L-homocysteine + H+ + L-Methionine  (cytosol)
   Genes: k141_170_10 or k141_878_30
   Rhea 21820, 21821; KEGG R00650; MetaNetX MNXR100577

19. Methionine g lyase, EC 4.4.1.11
   H2O + L-Methionine => 2-Oxobutanoate + Methanethiol + Ammonium  (cytosol)
   Genes: k141_18_43 or k141_369_119
   Rhea 23800, 23801; KEGG R00654; MetaNetX MNXR101474

20. MS_1
   L-Homocysteine + 5 Methyltetrahydropteroyltri L glutamate C25H36N8O12 <=> Tetrahydropteroyltri L glutamate C24H34N8O12 + L-Methionine  (cytosol)
   Genes: k141_858_32

21. Homocysteine Methyltransferase, EC 2.1.1.10
   L-Homocysteine + S-Methyl-L-methionine => H+ + 2 L-Methionine  (cytosol)
   Rhea 26337, 26338; KEGG R11063; MetaNetX MNXR100578

22. Methionine synthase, EC 2.1.1.13
   5-Methyltetrahydrofolate + L-Homocysteine => H+ + L-Methionine + 5,6,7,8-Tetrahydrofolate  (cytosol)
   Genes: k141_170_10 or k141_209_61 or (k141_170_10 and k141_209_61)
   Rhea 11172, 11173; KEGG R00946; MetaNetX MNXR101481

23. 5 methyltetrahydropteroyltriglutamate homocysteine S methyltransferase, EC 2.1.1.14
   L-Homocysteine + 5 Methyltetrahydropteroyltri L glutamate C25H36N8O12 => Tetrahydropteroyltri L glutamate C24H34N8O12 + L-Methionine  (cytosol)
   Genes: k141_209_61
   Rhea 21196, 21197; KEGG R04405; MetaNetX MNXR101555

24. O succinylhomoserine lyase  H2S, EC 2.5.1.-, 2.5.1.48
   Hydrogen sulfide + O-Succinyl-L-homoserine <=> L-Homocysteine + Succinate + H+  (cytosol)
   Genes: k141_18_43 or k141_369_119
   Rhea 27826, 27827; KEGG R01288; MetaNetX MNXR104382

25. O-succinylhomoserine lyase (H2S), EC 2.5.1.-, 2.5.1.48
   Hydrogen sulfide + O-Succinyl-L-homoserine <=> H+ + L-Homocysteine + Succinate  (cytosol)
   Genes: k141_18_43 or k141_369_119 or k141_390_20
   Rhea 27826, 27827; KEGG R01288; MetaNetX MNXR104382

26. O acetylhomoserine  thiol  lyase, EC 2.5.1.49
   O Acetyl L homoserine + Hydrogen sulfide => Acetate + H+ + L-Homocysteine  (cytosol)
   Genes: k141_18_43 or k141_390_20
   Rhea 27822, 27823; KEGG R01287; MetaNetX MNXR95631

27. 4,5-dihydroxy-2,3-pentanedione cyclization (spontaneous)
   4,5-dihydroxy-2,3-pentanedione => (2R,4S)-2-methyl-2,4-dihydroxydihydrofuran-3-one  (cytosol)
   Genes: none (spontaneous)
   Rhea 35155, 35156; MetaNetX MNXR97442

28. (2R,4S)-2-methyl-2,3,3,4-tetrahydroxytetrahydrofuran synthesis (spontaneous)
   H2O + (2R,4S)-2-methyl-2,4-dihydroxydihydrofuran-3-one => (2R,4S)-2-methyl-2,3,3,4-tetrahydroxytetrahydrofuran  (cytosol)
   Genes: none (spontaneous)
   Rhea 35159, 35160; MetaNetX MNXR101756

29. Homoserine O-succinyltransferase, EC 2.3.1.46
   L-Homoserine + Succinyl-CoA => CoA + O-Succinyl-L-homoserine  (cytosol)
   Genes: k141_170_15
   Rhea 22008, 22009; KEGG R01777; MetaNetX MNXR100741

30. O succinylhomoserine lyase  elimination   reversible, EC 2.5.1.48, 4.2.99.9
   H2O + O-Succinyl-L-homoserine => 2-Oxobutanoate + H+ + Ammonium + Succinate  (cytosol)
   Genes: k141_18_43 or k141_369_119
   KEGG R00999; MetaNetX MNXR104384

31. L-methionine-S-oxide reductase, EC 1.8.4.13, 1.8.4.14
   L-Methionine Sulfoxide + Reduced thioredoxin => H2O + L-Methionine + Oxidized thioredoxin  (cytosol)
   Genes: k141_688_31 or (k141_103_139 and k141_209_16) or (k141_103_139 and k141_282_16) or (k141_103_139 and k141_858_63) or (k141_209_16 and k141_667_53) or (k141_209_16 and k141_688_31) or (k141_282_16 and k141_688_31) or (k141_667_53 and k141_858_63) or (k141_688_31 and k141_858_63)
   KEGG R02025; MetaNetX MNXR101484

32. L-methionine-R-sulfoxide reductase, EC 1.8.4.14
   L-methionine-R-sulfoxide + Reduced thioredoxin => H2O + L-Methionine + Oxidized thioredoxin  (cytosol)
   Genes: k141_103_87 or k141_209_16 or k141_688_31 or k141_858_63 or (k141_103_139 and k141_209_16) or (k141_103_139 and k141_282_16) or (k141_103_139 and k141_858_63) or (k141_103_87 and k141_209_16) or (k141_103_87 and k141_858_63) or (k141_209_16 and k141_688_31) or (k141_282_16 and k141_688_31) or (k141_688_31 and k141_858_63)
   KEGG R07608; MetaNetX MNXR138594